output_orthofinder_from_LF82 (PaulineGHG/aucomana): formaldehyde oxidation I
Organism: an organism or community that the file does not name
3 reactions and 3 genes.

- D-glucopyranose 6-phosphate + NADP+ -> 6-phospho D-glucono-1,5-lactone + NADPH + H+ in the cytosol. glucose-6-phosphate 1-dehydrogenase, encoded by SF1862.
- 6-phospho D-glucono-1,5-lactone + H2O -> H+ + D-gluconate 6-phosphate in the cytosol. 6-phosphogluconolactonase, encoded by SF0888.
- D-glucopyranose 6-phosphate <-> β-D-fructofuranose 6-phosphate in the cytosol. glucose-6-phosphate isomerase, encoded by SF4180.